One subsystem of workspaceWorkingMsiModel25Aug (franciscozorrilla/Chalmers-iGEM2018), a genome-scale metabolic model of an organism or community that the file does not name: 3 reactions and 3 genes.

- GDP-alpha-D-mannose + N,N'-diacetylchitobiosyldiphosphodolichol → beta-D-mannosyldiacetylchitobiosyldiphosphodolichol + GDP in the system. beta-1,4 mannosyltransferase (EC 2.4.1.142), encoded by KQC45520.1. Reaction included by getModelFromHomology
- CTP + dolichol → CDP + dolichyl phosphate + H+ in the system. dolichol kinase (EC 2.7.1.108), encoded by KQC41778.1. Reaction included by getModelFromHomology
- dolichyl phosphate + GDP-alpha-D-mannose → dolichyl D-mannosyl phosphate + GDP in the system. dolichyl-phosphate D-mannosyltransferase (EC 2.4.1.83), encoded by KQC40774.1. Reaction included by getModelFromHomology

Genes: KQC45520.1, KQC41778.1, KQC40774.1

Subsystem: N-Glycan biosynthesis